Cup4G11_base (Unsaif/metabolic_modelling_advancements): Mannan Metabolism
Organism: an organism or community that the file does not name
3 reactions and 1 gene.
The model file names no subsystems; reactions are grouped by the subsystem or pathway that their identifiers have in BiGG, VMH, KEGG or MetaCyc, so a group may be only a fragment of its pathway.

1. Mannase
   H2O + Mannotetraose -> D-Mannose + Mannotriose (beta-1,4)  (cytosol)
   Genes: WP_043352655.1

2. Mannase
   H2O + Mannotriose (beta-1,4) -> D-Mannose + Mannobiose (beta-1,4)  (cytosol)
   Genes: WP_043352655.1

3. Mannase
   H2O + Mannobiose (beta-1,4) -> 2 D-Mannose  (cytosol)
   Genes: WP_043352655.1